One subsystem of AGORA2 Serratia marcescens WW4, a genome-scale metabolic model of Serratia marcescens WW4, version 2.01: 12 reactions and 10 genes.

1. D-Fructose 1-Phosphate D-Glyceraldehyde-3-Phosphate-Lyase, EC 4.1.2.13
   D-Fructose 1-phosphate ⇌ Dihydroxyacetone phosphate + D-Glyceraldehyde  (cytosol)
   Genes: SMWW4_RS20425

2. L-fuculose 1-phosphate aldolase, EC 4.1.2.17
   L-Fuculose 1-phosphate ⇌ Dihydroxyacetone phosphate + (S)-lactaldehyde  (cytosol)

3. L-fucose isomerase, EC 5.3.1.25
   L-fucose ⇌ L-fuculose  (cytosol)

4. L-fuculokinase, EC 2.7.1.51
   ATP + L-fuculose → ADP + L-Fuculose 1-phosphate + H+  (cytosol)

5. Hexokinase (D-Mannose:ATP), EC 2.7.1.1, 2.7.1.7
   ATP + D-Mannose → ADP + H+ + D-Mannose 6-phosphate  (cytosol)

6. Mannose-6-Phosphate Isomerase, EC 5.3.1.8
   D-Mannose 6-phosphate ⇌ D-Fructose 6-phosphate  (cytosol)
   Genes: SMWW4_RS08040 or SMWW4_RS11580 or SMWW4_RS08055

7. mannitol-1-phosphate 5-dehydrogenase, EC 1.1.1.17
   D-Mannitol 1-phosphate + NAD+ ⇌ D-Fructose 6-phosphate + H+ + NADH  (cytosol)
   Genes: SMWW4_RS00305

8. sorbitol-6-phosphate dehydrogenase, EC 1.1.1.140
   NAD+ + D-Sorbitol 6-phosphate ⇌ D-Fructose 6-phosphate + H+ + NADH  (cytosol)
   Genes: SMWW4_RS18585

9. Phosphomannomutase, EC 5.4.2.8
   D-Mannose 1-phosphate ⇌ D-Mannose 6-phosphate  (cytosol)
   Genes: SMWW4_RS08045 or SMWW4_RS08060

10. Mannose-1-Phosphate Guanylyltransferase (GDP), EC 2.7.7.22
   GDP + H+ + D-Mannose 1-phosphate → GDP-alpha-D-mannose(2-) + phosphate  (cytosol)
   Genes: SMWW4_RS08040 or SMWW4_RS08055

11. D-Sorbitol Dehydrogenase (D-Fructose Producing), EC 1.1.1.14, 1.1.1.15
   NAD+ + D-glucitol → D-Fructose + H+ + NADH  (cytosol)
   Genes: SMWW4_RS18160

12. Hexokinase (D-Fructose:ATP), EC 2.7.1.1, 2.7.1.4
   ATP + D-Fructose → ADP + D-Fructose 6-phosphate + H+  (cytosol)
   Genes: SMWW4_RS21025

Genes: SMWW4_RS20425, SMWW4_RS21025, SMWW4_RS00305, SMWW4_RS08040, SMWW4_RS08055, SMWW4_RS11580, SMWW4_RS08045, SMWW4_RS08060, SMWW4_RS18160, SMWW4_RS18585

Subsystem: Fructose and mannose metabolism